Peptidoglycan biosynthesis in Brachybacterium faecium (strain ATCC 43885 / DSM 4810 / NCIB 9860)
Subsystem of Path2Models BMID000000140708, a genome-scale metabolic model of Brachybacterium faecium (strain ATCC 43885 / DSM 4810 / NCIB 9860). It holds 16 reactions and 23 genes.
The model assigns no subsystems; reactions are grouped by the KEGG pathway of their KEGG reaction, so a group may be only a fragment of its pathway. Arrows are two-way because the pipeline did not curate directions.

1. UDP-N-acetylmuramoyl-L-alanyl-D-glutamyl-meso-2,6-diaminoheptanedioate:D-alanyl-D-alanine ligase(ADP-forming) (MNXR5251_i), EC 6.3.2.10, 6.3.2.15
   H(+) + UDP-N-acetylmuramoyl-L-alanyl-D-glutamyl-6-carboxy-L-lysyl-D-alanyl-D-alanine + ADP + phosphate <=> UDP-N-acetylmuramoyl-L-alanyl-D-gamma-glutamyl-meso-2,6-diaminoheptanedioate(4-) + ATP + D-alanyl-D-alanine  (intracellular)
   Genes: Bfae_10770 or MetaCyc_GH3P_1074_MONOMER
   KEGG R04617

2. D-alanine:D-alanine ligase (ADP-forming) (MNXR614_i), EC 6.3.2.4
   H(+) + D-alanyl-D-alanine + ADP + phosphate <=> 2 D-alanine zwitterion + ATP  (intracellular)
   Genes: Bfae_18500 or MetaCyc_GH3P_1845_MONOMER
   KEGG R01150

3. UDP-N-acetylmuramoyl-L-alanyl-D-glutamyl-L-lysine:alanyl-D-alanine ligase (ADP-forming) (MNXR56012_i), EC 6.3.2.10
   H(+) + ADP + UDP-N-acetyl-alpha-D-muramoyl-L-alanyl-gamma-D-glutamyl-L-lysyl-D-alanyl-D-alanine + phosphate <=> ATP + D-alanyl-D-alanine + UDP-N-acetylmuramoyl-L-alanyl-D-gamma-glutamyl-L-lysine(3-)  (intracellular)
   Genes: Bfae_10770
   KEGG R04573

4. UDP-N-acetylmuramoyl-L-alanyl-D-glutamate:L-lysine gamma-ligase (ADP-forming) (MNXR55972_i), EC 6.3.2.7
   H(+) + ADP + UDP-N-acetylmuramoyl-L-alanyl-D-gamma-glutamyl-L-lysine(3-) + phosphate <=> ATP + L-lysinium(1+) + UDP-N-acetylmuramoyl-L-alanyl-D-glutamate(4-)  (intracellular)
   Genes: MetaCyc_GH3P_1073_MONOMER
   KEGG R02786

5. UDP-N-acetylmuramoyl-L-alanyl-D-glutamate:(L)-meso-2,6-diaminoheptanedioate gamma-ligase (ADP-forming) (MNXR5186_i), EC 6.3.2.13
   H(+) + UDP-N-acetylmuramoyl-L-alanyl-D-gamma-glutamyl-meso-2,6-diaminoheptanedioate(4-) + ADP + phosphate <=> ATP + meso-2,6-diaminopimelic acid dizwitterion + UDP-N-acetylmuramoyl-L-alanyl-D-glutamate(4-)  (intracellular)
   Genes: Bfae_10760 or MetaCyc_GH3P_1073_MONOMER
   KEGG R02788

6. UDP-N-acetylmuramoyl-L-alanine:D-glutamate ligase(ADP-forming) (MNXR5205_i), EC 6.3.2.9
   H(+) + ADP + phosphate + UDP-N-acetylmuramoyl-L-alanyl-D-glutamate(4-) <=> UDP-N-acetylmuramoyl-L-alaninate(3-) + ATP + D-glutamate  (intracellular)
   Genes: Bfae_10790 or MetaCyc_GH3P_1076_MONOMER
   KEGG R02783

7. UDP-N-acetylmuramate:L-alanine ligase (ADP-forming) (MNXR55986_i), EC 6.3.2.8
   H(+) + UDP-N-acetylmuramoyl-L-alaninate(3-) + ADP + phosphate <=> ATP + L-alanine zwitterion + UDP-N-acetyl-alpha-D-muramate  (intracellular)
   Genes: Bfae_10820 or MetaCyc_GH3P_1079_MONOMER
   KEGG R03193

8. UDP-N-acetylmuramate:NADP+ oxidoreductase (MNXR56251_i), EC 1.1.1.158
   H(+) + NADH(2-) + UDP-N-acetyl-3-O-(1-carboxylatovinyl)-alpha-D-glucosamine <=> UDP-N-acetyl-alpha-D-muramate + NAD(+)  (intracellular)
   Genes: Bfae_21380
   KEGG R03191

9. UDP-N-acetylmuramate:NADP+ oxidoreductase (MNXR55988_i), EC 1.1.1.158
   H(+) + UDP-N-acetyl-3-O-(1-carboxylatovinyl)-alpha-D-glucosamine + NADPH <=> NADP(+) + UDP-N-acetyl-alpha-D-muramate  (intracellular)
   Genes: Bfae_21380 or MetaCyc_GH3P_2133_MONOMER
   KEGG R03192

10. undecaprenyl-diphosphate phosphohydrolase (MNXR56541_i), EC 3.6.1.27
   H2O + Undecaprenyl diphosphate <=> H(+) + ditrans,octacis-undecaprenyl phosphate + phosphate  (intracellular)
   Genes: Bfae_16250
   KEGG R05627

11. UDPMurAc(oyl-L-Ala-D-gamma-Glu-L-Lys-D-Ala-D-Ala):undecaprenyl-phosphate phospho-N-acetylmuramoyl-pentapeptide-transferase (MNXR59903_i), EC 2.7.8.13
   undecaprenyldiphosphonato-N-acetylmuramoyl-L-alanyl-D-gamma-glutamyl-L-lysyl-D-alanyl-D-alanine + UMP(2-) <=> UDP-N-acetyl-alpha-D-muramoyl-L-alanyl-gamma-D-glutamyl-L-lysyl-D-alanyl-D-alanine + ditrans,octacis-undecaprenyl phosphate  (intracellular)
   Genes: Bfae_10780
   KEGG R05629

12. UDP-N-acetylmuramoyl-L-alanyl-gamma-D-glutamyl-meso-2,6-diaminopimeloyl-D-alanyl-D-alanine:undecaprenyl-phosphate phospho-N-acetylmuramoyl-pentapeptide-transferase (MNXR36199_i), EC 2.7.8.13
   UDP-N-acetylmuramoyl-L-alanyl-D-glutamyl-6-carboxy-L-lysyl-D-alanyl-D-alanine + ditrans,octacis-undecaprenyl phosphate <=> N-acetylmuramoyl-L-alanyl-D-glutamyl-meso-2,6-diaminopimelyl-D-alanyl-D-alanine-diphosphoundecaprenol + UMP(2-)  (intracellular)
   Genes: Bfae_10780 or MetaCyc_GH3P_1075_MONOMER or MetaCyc_GH3P_1916_MONOMER
   KEGG R05630

13. UDP-N-acetyl-D-glucosamine:undecaprenyl-diphospho-N-acetylmuramoyl-L-alanyl-gamma-D-glutamyl-meso-2,6-diaminopimeloyl-D-alanyl-D-alanine 4-beta-N-acetylglucosaminlytransferase (MNXR55985_i), EC 2.4.1.227
   H(+) + N-acetylmuramoyl-L-alanyl-D-glutamyl-meso-2,6-diaminopimelyl-D-alanyl-D-alanine-diphosphoundecaprenyl-N-acetylglucosamine + UDP <=> N-acetylmuramoyl-L-alanyl-D-glutamyl-meso-2,6-diaminopimelyl-D-alanyl-D-alanine-diphosphoundecaprenol + UDP-N-acetyl-alpha-D-glucosamine(2-)  (intracellular)
   Genes: Bfae_10810 or MetaCyc_GH3P_1078_MONOMER
   KEGG R05032, R06174

14. Phosphoenolpyruvate:UDP-N-acetyl-D-glucosamine 1-carboxyvinyl-transferase (MNXR55980_i), EC 2.5.1.7
   UDP-N-acetyl-alpha-D-glucosamine(2-) + phosphoenolpyruvate <=> UDP-N-acetyl-3-O-(1-carboxylatovinyl)-alpha-D-glucosamine + phosphate  (intracellular)
   Genes: Bfae_17690 or Bfae_18540 or MetaCyc_GH3P_1764_MONOMER or MetaCyc_GH3P_1849_MONOMER
   KEGG R00660

15. UDP-N-acetyl-D-glucosamine:N-acetyl-alpha-D-muramyl(oyl-L-Ala-gamma-D-Glu-L-Lys-D-Ala-D-Ala)-diphosphoundecaprenol 4-beta-N-acetylglucosaminlytransferase (MNXR55984_i), EC 2.4.1.227
   H(+) + undecaprenyldiphosphonato-N-acetyl-(N-acetylglucosaminyl)muramoyl-L-alanyl-gamma-D-glutamyl-L-lysyl-D-alanyl-D-alanine + UDP <=> undecaprenyldiphosphonato-N-acetylmuramoyl-L-alanyl-D-gamma-glutamyl-L-lysyl-D-alanyl-D-alanine + UDP-N-acetyl-alpha-D-glucosamine(2-)  (intracellular)
   Genes: Bfae_10810 or MetaCyc_GH3P_1078_MONOMER
   KEGG R05662, R06173

16. [poly-N-acetyl-D-glucosaminyl-(1->4)-(N-acetyl-D-muramoylpentapeptide)]-diphosphoundecaprenol:[N-acetyl-D-glucosaminyl-(1->4)-N-acetyl-D-muramoylpentapeptide]-diphosphoundecaprenol polysaccharidetransferase (MNXR59664_i), EC 2.4.1.129
   [GlcNAc-(1->4)-Mur2Ac(oyl-L-Ala-g-D-Glu-A2pm-D-Ala-D-Ala)]n-diphosphoundecaprenol + Undecaprenyl diphosphate <=> [GlcNAc-(1->4)-Mur2Ac(oyl-L-Ala-g-D-Glu-A2pm-D-Ala-D-Ala)]n-diphosphoundecaprenol + N-acetylmuramoyl-L-alanyl-D-glutamyl-meso-2,6-diaminopimelyl-D-alanyl-D-alanine-diphosphoundecaprenyl-N-acetylglucosamine  (intracellular)
   Genes: Bfae_26970
   KEGG R04519, R06177

Genes: Bfae_10770, MetaCyc_GH3P_1074_MONOMER, Bfae_10760, MetaCyc_GH3P_1073_MONOMER, Bfae_10820, MetaCyc_GH3P_1079_MONOMER, Bfae_10790, MetaCyc_GH3P_1076_MONOMER, Bfae_18500, MetaCyc_GH3P_1845_MONOMER, Bfae_17690, Bfae_18540, MetaCyc_GH3P_1764_MONOMER, MetaCyc_GH3P_1849_MONOMER, Bfae_21380, MetaCyc_GH3P_2133_MONOMER, Bfae_16250, Bfae_10810, MetaCyc_GH3P_1078_MONOMER, Bfae_10780, MetaCyc_GH3P_1075_MONOMER, MetaCyc_GH3P_1916_MONOMER, Bfae_26970